Methane metabolism - Streptococcus pneumoniae SPNA45 (serotype 3)
KEGG pathway snu00680
Organism: Streptococcus pneumoniae SPNA45 (serotype 3) (Prokaryotes > Bacteria > Bacilli > Streptococcus)
Genes are placed on KEGG's reference pathway by orthology. The organism may not use every step.
Class: Metabolism > Energy metabolism

Methane is metabolized principally by methanotrophs and methanogens in the global carbon cycle. Methanotrophs consume methane as the only source of carbon, while methanogens produce methane as a metabolic byproduct. Methylotrophs, which are microorganisms that can obtain energy for growth by oxidizing one-carbon compounds, such as methanol and methane, are situated between methanotrophs and methanogens. Methanogens can obtain energy for growth by converting a limited number of substrates to methane under anaerobic conditions. Three types of methanogenic pathways are known: CO2 to methane, methanol to methane, and acetate to methane. Methanogens use 2-mercaptoethanesulfonate (CoM; coenzyme M) as the terminal methyl carrier in methanogenesis and have four enzymes for CoM biosynthesis. Coenzyme B-Coenzyme M heterodisulfide reductase (Hdr), requiring for the final reaction steps of methanogenic pathway, is divided into two types: cytoplasmic HdrABC in most methanogens and membrane-bound HdrED in Methanosarcina species. In methanotrophs and methyltrophs methane is oxidized to form formaldehyde, which is at the diverging point for further oxidation to CO2 for energy source and assimilation for biosynthesis. There are three pathways that convert formaldehyde to C2 or C3 compounds: serine pathway, ribulose monophosphate pathway, and xylulose monophosphate pathway. The first two pathways are found in prokaryotes and the third is found in yeast. As a special case of methylotrophs, various amines can be used as carbon sources in trimethylamine metabolism.

## Formaldehyde assimilation, ribulose monophosphate pathway (module M00345, partly present)
1) D-Ribulose 5-phosphate + Formaldehyde => D-arabino-Hex-3-ulose 6-phosphate. Reaction R05338. No gene is listed for this step.
2) D-arabino-Hex-3-ulose 6-phosphate => D-Fructose 6-phosphate. Reaction R05339. No gene is listed for this step.
3) D-Fructose 6-phosphate => D-Fructose 1,6-bisphosphate. ATP + D-Fructose 6-phosphate <=> ADP + D-Fructose 1,6-bisphosphate (R00756, EC 2.7.1.11). Catalysed by 6-phosphofructokinase 1: pfk (SPNA45_01199).
4) D-Fructose 1,6-bisphosphate <=> D-Glyceraldehyde 3-phosphate. D-Fructose 1,6-bisphosphate <=> Glycerone phosphate + D-Glyceraldehyde 3-phosphate (R01068, EC 4.1.2.13). Catalysed by fructose-bisphosphate aldolase, class II: fba (SPNA45_01499).

## Further reactions
* Glycine => L-Serine. 5,10-Methylenetetrahydrofolate + Glycine + H2O <=> Tetrahydrofolate + L-Serine (R00945, EC 2.1.2.1). Catalysed by glycine hydroxymethyltransferase: glyA (SPNA45_01319).
* 2-Phospho-D-glycerate <=> Phosphoenolpyruvate. 2-Phospho-D-glycerate <=> Phosphoenolpyruvate + H2O (R00658, EC 4.2.1.11). Catalysed by enolase 1/2/3: eno (SPNA45_01419).
* Phosphoenolpyruvate => Oxaloacetate. Orthophosphate + Oxaloacetate <=> H2O + Phosphoenolpyruvate + CO2 (R00345, EC 4.1.1.31). Catalysed by phosphoenolpyruvate carboxylase: ppc (SPNA45_01363).
* Acetate <=> Acetyl phosphate. ATP + Acetate <=> ADP + Acetyl phosphate (R00315, EC 2.7.2.1). Catalysed by acetate kinase: ackA (SPNA45_00178).
* Acetyl phosphate <=> Acetyl-CoA. Acetyl-CoA + Orthophosphate <=> CoA + Acetyl phosphate (R00230, EC 2.3.1.8). Catalysed by phosphate acetyltransferase: pta (SPNA45_01393).
* O-Phospho-L-serine => L-Serine. O-Phospho-L-serine + H2O <=> L-Serine + Orthophosphate (R00582, EC 3.1.3.3). Catalysed by phosphoserine phosphatase: SPNA45_01416.
* L-Serine => 5,10-Methylenetetrahydromethanopterin. L-Serine + 5,6,7,8-Tetrahydromethanopterin <=> 5,10-Methylenetetrahydromethanopterin + Glycine + H2O (R09099, EC 2.1.2.1). Catalysed by glycine hydroxymethyltransferase: glyA.
* 2-Phospho-D-glycerate <=> 3-Phospho-D-glycerate (R01518, EC 5.4.2.11). Catalysed by 2,3-bisphosphoglycerate-dependent phosphoglycerate mutase: gpmA (SPNA45_00585).
